Organism: Saccharomyces cerevisiae S288C
Source: YMDB

Reactions of these enzymes among the pathway's metabolites
1. PA(12:0/14:0) + Hydrogen Ion + Cytidine triphosphate => Pyrophosphate + CDP-DG(12:0/14:0); enzyme: Phosphatidate cytidylyltransferase (CDS1), Phosphatidate cytidylyltransferase, mitochondrial (TAM41)
2. CDP-DG(12:0/14:0) + Glycerol 3-phosphate => PGP(16:0/16:0) + Hydrogen Ion + Cytidine monophosphate; enzyme: CDP-diacylglycerol--glycerol-3-phosphate 3-phosphatidyltransferase (PGS1)
3. PGP(16:0/16:0) + water => phosphate + PG(16:0/16:0); enzyme: Phosphatidylglycerophosphatase GEP4, mitochondrial (GEP4)
4. PG(16:0/16:0) + CDP-DG(16:0/26:0) => Cytidine monophosphate + Hydrogen Ion + CL(12:0/14:0/16:0/26:0); enzyme: Cardiolipin synthase (CRD1)
5. CL(12:0/14:0/16:0/26:0) => 1-MLCL(0:0/14:0/16:0/26:0); enzyme: Cld1p (N1P9W4)
6. 2-MLCL(14:0/16:0/26:0/0:0) => CL(12:0/14:0/16:0/26:0); enzyme: Taz1p (N1NWI7)

Proteins
Probable 1-acyl-sn-glycerol-3-phosphate acyltransferase (SLC1, YDL052C, P33333); Glycerol-3-phosphate O-acyltransferase 1 (GPT1, YBL011W, P32784); Glycerol-3-phosphate O-acyltransferase 2 (GPT2, YKR067W, P36148); Lysophospholipid acyltransferase (ALE1, YOR175C, Q08548); CDP-diacylglycerol--glycerol-3-phosphate 3-phosphatidyltransferase (PGS1, YCL004W, P25578); Phosphatidate cytidylyltransferase (CDS1, YBR029C, P38221); Cardiolipin synthase (CRD1, YDL142C, Q07560); Lipase 5 (TGL5, YOR081C, Q12043); Lipase 4 (TGL4, YKR089C, P36165); Phosphatidylglycerophosphatase GEP4, mitochondrial (GEP4, YHR100C, P38812); Taz1p (N1NWI7); Cld1p (N1P9W4); Mitochondrial distribution and morphology protein 35 (MDM35, YKL053C-A, O60200); Mitochondrial distribution and morphology protein 10 (MDM10, YAL010C, P18409); Maintenance of mitochondrial morphology protein 1 (MMM1, YLL006W, P41800); Mitochondrial distribution and morphology protein 34 (MDM34, YGL219C, P53083); Phosphatidate cytidylyltransferase, mitochondrial (TAM41, YGR046W, P53230); Protein UPS1, mitochondrial (UPS1, YLR193C, Q05776); Lysophosphatidic acid:oleoyl-CoA acyltransferase 1 (LOA1, YPR139C, Q06508); Mitochondrial distribution and morphology protein 12 (MDM12, YOL009C, Q92328)

Metabolites
Coenzyme A; Glycerol 3-phosphate; Pyrophosphate; LPA(16:0/0:0); Cytidine triphosphate; Palmityl-CoA; Dihydroxyacetone phosphate; Cytidine monophosphate; NADPH; NADP; hexadec-2-enoyl-CoA; palmitoyl-CoA; hydron; water; phosphate; PA(16:0/16:1(9Z)); CL(12:0/14:0/16:0/26:0); 1-MLCL(0:0/14:0/16:0/26:0); 2-MLCL(14:0/16:0/26:0/0:0); CDP-DG(12:0/14:0); CDP-DG(16:0/26:0); PA(12:0/14:0); PGP(16:0/16:0); PG(16:0/16:0); Glycerone phosphate

Pathway: Cardiolipin Biosynthesis CL(12:0/14:0/16:0/26:0) (PW006207)